LIPA-CORESYN-PWY, LPSSYN-PWY in Pseudomonas putida KT2440
Subsystem of Generated from BioCyc Pathway/Genome Database (SystemsBioinformatics/pub-data), a genome-scale metabolic model of Pseudomonas putida KT2440. It holds 10 reactions and 4 genes.

reaction | equation | compartment | EC | gene rule | PMID
heptosyltransferase I (LPS core synthesis) | ADP-L-glycero-beta-D-manno-heptose + alpha-D-Kdo-(2->4)-alpha-D-Kdo-(2->6)-lipid A → heptosyl-Kdo2-lipid A + ADP + H+ | CCO-CYTOSOL | 2.4.-.- | - | -
heptosyltransferase II (LPS core synthesis) | heptosyl-Kdo2-lipid A + ADP-L-glycero-beta-D-manno-heptose → (heptosyl)2-Kdo2-lipid A + ADP + H+ | CCO-CYTOSOL | 2.4.1.- | (PP_0341) or (PP_0342) | -
RXN0-5120 | UDP-alpha-D-glucose + (heptosyl)2-Kdo2-lipid A → glucosyl-(heptosyl)2-Kdo2-lipid A + UDP + H+ | CCO-CYTOSOL | 2.4.1.- | - | -
RXN0-5121 | glucosyl-(heptosyl)2-Kdo2-lipid A + ATP → glucosyl-(heptosyl)2-Kdo2-lipid A-phosphate + ADP + H+ | CCO-CYTOSOL | 2.7.1.- | PP_0344 | -
RXN0-5122 | ADP-L-glycero-beta-D-manno-heptose + glucosyl-(heptosyl)2-Kdo2-lipid A-phosphate → glucosyl-(heptosyl)3-Kdo2-lipid A-phosphate + ADP + H+ | CCO-CYTOSOL | 2.4.-.- | - | -
RXN0-5123 | glucosyl-(heptosyl)3-Kdo2-lipid A-phosphate + ATP → glucosyl-(heptosyl)3-Kdo2-lipid A-bisphosphate + ADP + H+ | CCO-CYTOSOL | 2.7.1.- | - | -
RXN0-5124 | glucosyl-(heptosyl)3-Kdo2-lipid A-bisphosphate + UDP-alpha-D-galactose → galactosyl-glucosyl-(heptosyl)3-Kdo2-lipid A-bisphosphate + UDP + H+ | CCO-CYTOSOL | 2.4.1.44 | - | -
RXN0-5125 | galactosyl-glucosyl-(heptosyl)3-Kdo2-lipid A-bisphosphate + UDP-alpha-D-glucose → galactosyl-(glucosyl)2-(heptosyl)3-Kdo2-lipid A-bisphosphate + UDP + H+ | CCO-CYTOSOL | 2.4.1.73 | - | -
RXN0-5126 | UDP-alpha-D-glucose + galactosyl-(glucosyl)2-(heptosyl)3-Kdo2-lipid A-bisphosphate → galactosyl-(glucosyl)3-(heptosyl)3-Kdo2-lipid A-bisphosphate + UDP + H+ | CCO-CYTOSOL | 2.4.1.58 | PP_0343 | -
RXN0-5127 | galactosyl-(glucosyl)3-(heptosyl)3-Kdo2-lipid A-bisphosphate + ADP-L-glycero-beta-D-manno-heptose → lipid A-core + ADP + H+ | CCO-CYTOSOL | 2.4.-.- | - | -